# Biosynthesis of various plant secondary metabolites - Corynebacterium glutamicum ATCC 21831
KEGG pathway cgj00999
Organism: Corynebacterium glutamicum ATCC 21831 (Prokaryotes > Bacteria > Actinomycetota > Corynebacterium)
The steps and any description are KEGG's general ones. This genome's genes are matched to them by orthology.
Class: Metabolism > Biosynthesis of other secondary metabolites

## Reactions
L-Methionine => S-Adenosyl-L-methionine. Orthophosphate + Diphosphate + S-Adenosyl-L-methionine <=> ATP + L-Methionine + H2O (R00177, EC 2.5.1.6). Catalysed by S-adenosylmethionine synthetase: AR0_08520.
3-Dehydroshikimate => 3,5-Dehydroshikimate. 3-Dehydroshikimate + NADP+ <=> 3,5-Dehydroshikimate + NADPH + H+ (R12885, EC 1.1.1.25). Catalysed by shikimate dehydrogenase: AR0_06160.
